Benzoate degradation in Escherichia coli O78:H11 (strain H10407 / ETEC)
Subsystem of Path2Models BMID000000142132, a genome-scale metabolic model of Escherichia coli O78:H11 (strain H10407 / ETEC). It holds 9 reactions and 16 genes.
The model assigns no subsystems; reactions are grouped by the KEGG pathway of their KEGG reaction, so a group may be only a fragment of its pathway. Arrows are two-way because the pipeline did not curate directions.

1. (S)-3-Hydroxybutanoyl-CoA hydro-lyase (MNXR1863_i), EC 4.2.1.-, 4.2.1.116, 4.2.1.17, 4.2.1.55
   H2O + crotonoyl-CoA(4-) <-> (S)-3-hydroxybutanoyl-CoA(4-)  (intracellular)
   Genes: ETEC_1468 or ETEC_2476 or ETEC_4121

2. (S)-3-Hydroxybutanoyl-CoA:NADP+ oxidoreductase (MNXR5688_i), EC 1.1.1.157, 1.1.1.35
   H(+) + acetoacetyl-CoA(4-) + NADPH <-> (S)-3-hydroxybutanoyl-CoA(4-) + NADP(+)  (intracellular)
   Genes: ETEC_1470 or ETEC_2476 or ETEC_4121

3. Acetyl-CoA:acetyl-CoA C-acetyltransferase (MNXR341_i), EC 2.3.1.16, 2.3.1.9
   CoA + acetoacetyl-CoA(4-) <-> 2 acetyl-CoA(4-)  (intracellular)
   Genes: ETEC_2358 or ETEC_3031

4. Succinyl-CoA:acetyl-CoA C-acyltransferase (MNXR209_i), EC 2.3.1.-, 2.3.1.16, 2.3.1.174
   CoA + 3-oxoadipyl-CoA(5-) <-> acetyl-CoA(4-) + succinyl-CoA(5-)  (intracellular)
   Genes: ETEC_1472 or ETEC_2477

5. acetaldehyde:NAD+ oxidoreductase (CoA-acetylating) (MNXR353_i), EC 1.2.1.10
   H(+) + NADH(2-) + acetyl-CoA(4-) <-> CoA + acetaldehyde + NAD(+)  (intracellular)
   Genes: ETEC_0407 or ETEC_1343 or ETEC_2559

6. 4-hydroxy-2-oxopentanoate pyruvate-lyase (acetaldehyde-forming) (MNXR2997_i), EC 4.1.3.39
   pyruvate + acetaldehyde <-> 4-hydroxy-2-oxopentanoate  (intracellular)
   Genes: ETEC_0408

7. R02601 (MNXR3976_i), EC 4.2.1.-, 4.2.1.80
   H2O + 2-Hydroxy-2,4-pentadienoate <-> 4-hydroxy-2-oxopentanoate  (intracellular)
   Genes: ETEC_0406

8. benzene,NADH:oxygene 1,2-oxidoreductase (MNXR7517_i), EC 1.14.12.3
   H(+) + NADH(2-) + benzene + dioxygen <-> cis-1,2-dihydrobenzene-1,2-diol + NAD(+)  (intracellular)
   Genes: ETEC_2697 or ETEC_2699

9. R03966 (MNXR59574_i), EC 5.3.2.-, 5.3.2.6
   (3E)-2-oxohex-3-enedioate <-> (3E)-2-oxohex-3-enedioate  (intracellular)
   Genes: ETEC_1532

Genes: ETEC_1468, ETEC_2476, ETEC_4121, ETEC_2358, ETEC_3031, ETEC_0408, ETEC_0406, ETEC_1472, ETEC_2477, ETEC_2697, ETEC_2699, ETEC_1470, ETEC_1532, ETEC_0407, ETEC_1343, ETEC_2559